One subsystem of Path2Models BMID000000141643, a genome-scale metabolic model of Mycobacterium bovis (strain BCG / Tokyo 172 / ATCC 35737 / TMC 1019): 14 reactions and 47 genes.
The model assigns no subsystems; reactions are grouped by the KEGG pathway of their KEGG reaction, so a group may be only a fragment of its pathway. Arrows are two-way because the pipeline did not curate directions.

1. alpha-Pinene dehydrogenase, EC 1.14.-.-
   H2O + Myrtenol + an oxidized electron acceptor ⇌ AH2 + dioxygen + alpha-pinene  (intracellular)
   Genes: JTY_0142 or JTY_0336 or JTY_0583 or JTY_0788 or JTY_0800 or JTY_1430 or JTY_1680 or JTY_1794 or JTY_1801 or JTY_1901 or JTY_2277 or JTY_2279 or JTY_2287 or JTY_3079 or JTY_3582 or JTY_3583 or JTY_3745

2. alpha-Pinene monooxygenase, EC 1.14.-.-
   H2O + pinocarveol ⇌ 2 H(+) + dioxygen + alpha-pinene + 2 e(-)  (intracellular)
   Genes: JTY_0142 or JTY_0336 or JTY_0583 or JTY_0788 or JTY_0800 or JTY_1430 or JTY_1680 or JTY_1794 or JTY_1801 or JTY_1901 or JTY_2277 or JTY_2279 or JTY_2287 or JTY_3079 or JTY_3582 or JTY_3583 or JTY_3745

3. limonene-1,2-epoxide hydrolase, EC 3.3.2.8
   H2O + (4R)-limonene 1beta,2beta-epoxide ⇌ (1S,2S,4R)-limonene-1,2-diol  (intracellular)
   Genes: JTY_2748

4. Aldehyde:NAD+ oxidoreductase, EC 1.2.1.3
   H2O + perillyl aldehyde + NAD(+) ⇌ 2 H(+) + NADH(2-) + perillate  (intracellular)
   Genes: JTY_0153 or JTY_0228 or JTY_0468 or JTY_0790 or JTY_3318

5. perillic acid:CoA ligase (ADP-forming), EC 6.2.1.-
   H2O + ADP + phosphate + Perillyl-CoA ⇌ CoA + perillate + ATP  (intracellular)
   Genes: JTY_0874 or JTY_1576 or JTY_3576

6. perillic acid:CoA ligase (AMP-forming), EC 6.2.1.-
   diphosphate(3-) + AMP + H2O + Perillyl-CoA ⇌ CoA + perillate + ATP  (intracellular)
   Genes: JTY_0874 or JTY_1576 or JTY_3576

7. trans-2-Methyl-5-isopropylhexa-2,5-dienoyl-CoA hydro-lyase, EC 4.2.1.17
   3-Hydroxy-2,6-dimethyl-5-methylene-heptanoyl-CoA ⇌ trans-2-Methyl-5-isopropylhexa-2,5-dienoyl-CoA + H2O  (intracellular)
   Genes: JTY_0465 or JTY_0649 or JTY_0692 or JTY_0694 or JTY_0882 or JTY_0927 or JTY_0996 or JTY_1101 or JTY_1102 or JTY_1176 or JTY_1177 or JTY_1508 or JTY_1958 or JTY_2498 or JTY_2686 or JTY_2845 or JTY_3058 or JTY_3445 or JTY_3580 or JTY_3615 or JTY_3838

8. trans-2-Methyl-5-isopropylhexa-2,5-dienoate-CoA ligase, EC 6.2.1.-
   diphosphate(3-) + trans-2-Methyl-5-isopropylhexa-2,5-dienoyl-CoA + AMP ⇌ CoA + ATP + trans-2-Methyl-5-isopropylhexa-2,5-dienoic acid  (intracellular)
   Genes: JTY_0874 or JTY_1576 or JTY_3576

9. cis-2-Methyl-5-isopropylhexa-2,5-dienoyl-CoA hydro-lyase, EC 4.2.1.17
   3-Hydroxy-2,6-dimethyl-5-methylene-heptanoyl-CoA ⇌ cis-2-Methyl-5-isopropylhexa-2,5-dienoyl-CoA + H2O  (intracellular)
   Genes: JTY_0465 or JTY_0649 or JTY_0692 or JTY_0694 or JTY_0882 or JTY_0927 or JTY_0996 or JTY_1101 or JTY_1102 or JTY_1176 or JTY_1177 or JTY_1508 or JTY_1958 or JTY_2498 or JTY_2686 or JTY_2845 or JTY_3058 or JTY_3445 or JTY_3580 or JTY_3615 or JTY_3838

10. cis-2-Methyl-5-isopropylhexa-2,5-dienoate-CoA ligase, EC 6.2.1.-
   cis-2-Methyl-5-isopropylhexa-2,5-dienoyl-CoA + diphosphate(3-) + AMP ⇌ CoA + ATP + cis-2-Methyl-5-isopropylhexa-2,5-dienoic acid  (intracellular)
   Genes: JTY_0874 or JTY_1576 or JTY_3576

11. R06397, EC 6.2.1.-
   (3S)-3-isopropenyl-6-oxoheptanoate ⇌ (3S)-3-Isopropenyl-6-oxoheptanoyl-CoA  (intracellular)
   Genes: JTY_0874 or JTY_1576 or JTY_3576

12. (3R)-3-isopropenyl-6-oxoheptanoate:CoA ligase (ADP-forming), EC 6.2.1.-
   H2O + ADP + phosphate + (3R)-3-Isopropenyl-6-oxoheptanoyl-CoA ⇌ CoA + ATP + (3R)-3-isopropenyl-6-oxoheptanoate  (intracellular)
   Genes: JTY_0874 or JTY_1576 or JTY_3576

13. (3R)-3-isopropenyl-6-oxoheptanoate:CoA ligase (AMP-forming), EC 6.2.1.-
   diphosphate(3-) + AMP + H2O + (3R)-3-Isopropenyl-6-oxoheptanoyl-CoA ⇌ CoA + ATP + (3R)-3-isopropenyl-6-oxoheptanoate  (intracellular)
   Genes: JTY_0874 or JTY_1576 or JTY_3576

14. limonene-1,2-epoxide hydrolase, EC 3.3.2.8
   H2O + a (4S)-1,2-epoxymenth-8-ene ⇌ (1R,2R,4S)-limonene-1,2-diol  (intracellular)
   Genes: JTY_2748

Subsystem: Limonene and pinene degradation